One subsystem of 38301.0 (lanl/friendlyNets), a genome-scale metabolic model of Corynebacterium minutissimum: 3 reactions and 1 gene.
The model file names no subsystems; reactions are grouped by the subsystem or pathway that their identifiers have in BiGG, VMH, KEGG or MetaCyc, so a group may be only a fragment of its pathway.

- 2 Geranylgeranyl diphosphate => PPi + H+ + Prephytoene diphosphate in the cytosol. Geranylgeranyl-diphosphate:geranylgeranyl-diphosphate geranylgeranyltransferase (EC 2.5.1.32, 2.5.1.99), encoded by SQH98743.1.
- Prephytoene diphosphate => 15-cis-Phytoene + PPi + H+ in the cytosol. prephytoene diphosphate:geranylgeranyl-diphosphate geranylgeranyltransferase (EC 2.5.1.32), encoded by SQH98743.1.
- Prephytoene diphosphate => Phytoene + PPi + H+ in the cytosol. prephytoene diphosphate:geranylgeranyl-diphosphate geranylgeranyltransferase (EC 2.5.1.32), encoded by SQH98743.1.

Subsystem: Carotenoid biosynthesis